Inorganic Ion Transport and Metabolism in an organism or community that the file does not name
Subsystem of bin17.fa_assembly.RAST.mdl (vicru93/Community-scale-metabolic-modelling-in-AD), a genome-scale metabolic model of an organism or community that the file does not name. It holds 4 reactions and 5 genes.
The model file names no subsystems; reactions are grouped by the subsystem or pathway that their identifiers have in BiGG, VMH, KEGG or MetaCyc, so a group may be only a fragment of its pathway.

- H2O [cytosol] + ATP [cytosol] + Cu2+ [cytosol] -> ADP [cytosol] + Phosphate [cytosol] + Cu2+ [extracellular space] + H+ [cytosol]. Copper-transporting ATPase (EC 3.6.3.-, 3.6.3.4), encoded by bin17.fa_assembly.RAST.CDS.273 and bin17.fa_assembly.RAST.CDS.1645 and bin17.fa_assembly.RAST.CDS.1093 and bin17.fa_assembly.RAST.CDS.2005 and bin17.fa_assembly.RAST.CDS.2287.
- H2O [cytosol] + ATP [cytosol] + Hg2+ [cytosol] -> ADP [cytosol] + Phosphate [cytosol] + H+ [cytosol] + Hg2+ [extracellular space]. Mercury (Hg+2) ABC transporter (periplasm), encoded by bin17.fa_assembly.RAST.CDS.273 and bin17.fa_assembly.RAST.CDS.1645 and bin17.fa_assembly.RAST.CDS.1093 and bin17.fa_assembly.RAST.CDS.2005 and bin17.fa_assembly.RAST.CDS.2287.
- H2O [cytosol] + ATP [cytosol] + fe3 [extracellular space] -> ADP [cytosol] + Phosphate [cytosol] + H+ [cytosol] + fe3 [cytosol]. ATP phosphohydrolase (ferric-ion-transporting) (EC 3.6.3.30), no gene assigned.
- Enterobactin + fe3 <-> Fe-enterochlin in the extracellular space. enterobactin Fe(III) binding (spontaneous), no gene assigned.

Genes: bin17.fa_assembly.RAST.CDS.273, bin17.fa_assembly.RAST.CDS.1645, bin17.fa_assembly.RAST.CDS.1093, bin17.fa_assembly.RAST.CDS.2005, bin17.fa_assembly.RAST.CDS.2287